Lactobacillus parabuchneri strain FAM21809 (Tjmoutinho/Lactobacillus): Glycerophospholipid metabolism
Organism: Lentilactobacillus parabuchneri
9 reactions and 10 genes.
The model file names no subsystems; reactions are grouped by the subsystem or pathway that their identifiers have in BiGG, VMH, KEGG or MetaCyc, so a group may be only a fragment of its pathway.

1. sn-Glycero-3-phosphocholine glycerophosphohydrolase (rxn00758_c), EC 3.1.4.2, 3.1.4.46
   H2O + Glycerophosphocholine => H+ + Glycerol-3-phosphate + Choline  (cytosol)
   Genes: 152331_._26_._peg_._1125 or 152331_._26_._peg_._2231 or 152331_._26_._peg_._829 or 152331_._26_._peg_._838

2. sn-Glycerol-3-phosphate:NADP+ 2-oxidoreductase (rxn00612_c), EC 1.1.1.94
   NADP + Glycerol-3-phosphate <=> NADPH + H+ + Glycerone-phosphate  (cytosol)
   Genes: 152331_._26_._peg_._1986 or 152331_._26_._peg_._1986

3. sn-Glycerol-3-phosphate:NAD+ 2-oxidoreductase (rxn00611_c), EC 1.1.1.8, 1.1.1.94
   NAD + Glycerol-3-phosphate <=> NADH + H+ + Glycerone-phosphate  (cytosol)
   Genes: 152331_._26_._peg_._1986 or 152331_._26_._peg_._1986

4. Acyl-CoA:glycerone-phosphate O-acyltransferase (rxn05919_c), EC 2.3.1.42
   Glycerone-phosphate + Acyl-CoA <=> CoA + Acylglycerone phosphate  (cytosol)
   Genes: 152331_._26_._peg_._1625

5. sn-Glycero-3-phosphoethanolamine glycerophosphohydrolase (rxn01073_c), EC 3.1.4.2, 3.1.4.46
   H2O + Glycerophosphoethanolamine <=> H+ + Glycerol-3-phosphate + Aminoethanol  (cytosol)
   Genes: 152331_._26_._peg_._1125 or 152331_._26_._peg_._2231 or 152331_._26_._peg_._829 or 152331_._26_._peg_._838

6. CTP:sn-glycerol-3-phosphate cytidylyltransferase (rxn00621_c), EC 2.7.7.39
   CTP + Glycerol-3-phosphate <=> PPi + CDPglycerol  (cytosol)
   Genes: 152331_._26_._peg_._1750

7. ethanolamine ammonia-lyase (acetaldehyde-forming) (rxn00539_c), EC 4.3.1.7
   Aminoethanol <=> NH3 + Acetaldehyde  (cytosol)
   Genes: 152331_._26_._peg_._438

8. ATP:choline phosphotransferase (rxn00751_c), EC 2.7.1.32
   ATP + Choline <=> ADP + H+ + Phosphocholine  (cytosol)
   Genes: 152331_._26_._peg_._2325

9. CTP:ethanolamine-phosphate cytidylyltransferase (rxn01479_c), EC 2.7.7.14
   CTP + Phosphoethanolamine <=> PPi + CDPethanolamine  (cytosol)
   Genes: 152331_._26_._peg_._2200